Fatty acid metabolism - Sphingomonas sp. NBWT7
KEGG pathway spnw01212
Organism: Sphingomonas sp. NBWT7
Genes are placed on KEGG's reference pathway by orthology. The organism may not use every step.
Only part of this genome's gene assignments is listed here.
Class: Pathway map

## Reactions
  Acetyl-[acyl-carrier protein] + Malonyl-[acyl-carrier protein] => Acetoacetyl-[acp]. Acetyl-[acyl-carrier protein] + Malonyl-[acyl-carrier protein] <=> Acetoacetyl-[acp] + CO2 + Acyl-carrier protein (R04355, EC 2.3.1.179). Catalysed by 3-oxoacyl-[acyl-carrier-protein] synthase II: fabF (F1C10_04050).
  But-2-enoyl-[acyl-carrier protein] => Butyryl-[acp]. Butyryl-[acp] + NAD+ <=> But-2-enoyl-[acyl-carrier protein] + NADH + H+ (R04429, EC 1.3.1.9). Catalysed by enoyl-[acyl-carrier protein] reductase I: fabI (F1C10_12810).
  But-2-enoyl-[acyl-carrier protein] => Butyryl-[acp]. Butyryl-[acp] + NADP+ <=> But-2-enoyl-[acyl-carrier protein] + NADPH + H+ (R04430, EC 1.3.1.10). Catalysed by enoyl-[acyl-carrier protein] reductase I: fabI.
  Butyryl-[acp] + Malonyl-[acyl-carrier protein] => 3-Oxohexanoyl-[acp]. Butyryl-[acp] + Malonyl-[acyl-carrier protein] <=> 3-Oxohexanoyl-[acp] + CO2 + Acyl-carrier protein (R04952, EC 2.3.1.179). Catalysed by 3-oxoacyl-[acyl-carrier-protein] synthase II: fabF.
  trans-Hex-2-enoyl-[acp] => Hexanoyl-[acp]. Hexanoyl-[acp] + NAD+ <=> trans-Hex-2-enoyl-[acp] + NADH + H+ (R04955, EC 1.3.1.9). Catalysed by enoyl-[acyl-carrier protein] reductase I: fabI.
  trans-Hex-2-enoyl-[acp] => Hexanoyl-[acp]. Hexanoyl-[acp] + NADP+ <=> trans-Hex-2-enoyl-[acp] + NADPH + H+ (R04956, EC 1.3.1.10). Catalysed by enoyl-[acyl-carrier protein] reductase I: fabI.
  Hexanoyl-[acp] + Malonyl-[acyl-carrier protein] => 3-Oxooctanoyl-[acp]. Hexanoyl-[acp] + Malonyl-[acyl-carrier protein] <=> 3-Oxooctanoyl-[acp] + CO2 + Acyl-carrier protein (R04957, EC 2.3.1.179). Catalysed by 3-oxoacyl-[acyl-carrier-protein] synthase II: fabF.
  trans-Oct-2-enoyl-[acp] => Octanoyl-[acp]. Octanoyl-[acp] + NAD+ <=> trans-Oct-2-enoyl-[acp] + NADH + H+ (R04958, EC 1.3.1.9). Catalysed by enoyl-[acyl-carrier protein] reductase I: fabI.
  trans-Oct-2-enoyl-[acp] => Octanoyl-[acp]. Octanoyl-[acp] + NADP+ <=> trans-Oct-2-enoyl-[acp] + NADPH + H+ (R04959, EC 1.3.1.10). Catalysed by enoyl-[acyl-carrier protein] reductase I: fabI.
  Octanoyl-[acp] + Malonyl-[acyl-carrier protein] => 3-Oxodecanoyl-[acp]. Octanoyl-[acp] + Malonyl-[acyl-carrier protein] <=> 3-Oxodecanoyl-[acp] + CO2 + Acyl-carrier protein (R04960, EC 2.3.1.179). Catalysed by 3-oxoacyl-[acyl-carrier-protein] synthase II: fabF.
  trans-Dec-2-enoyl-[acp] => Decanoyl-[acp]. Decanoyl-[acp] + NAD+ <=> trans-Dec-2-enoyl-[acp] + NADH + H+ (R04961, EC 1.3.1.9). Catalysed by enoyl-[acyl-carrier protein] reductase I: fabI.
  trans-Dec-2-enoyl-[acp] => Decanoyl-[acp]. Decanoyl-[acp] + NADP+ <=> trans-Dec-2-enoyl-[acp] + NADPH + H+ (R04962, EC 1.3.1.10). Catalysed by enoyl-[acyl-carrier protein] reductase I: fabI.
  Decanoyl-[acp] + Malonyl-[acyl-carrier protein] => 3-Oxododecanoyl-[acp]. Decanoyl-[acp] + Malonyl-[acyl-carrier protein] <=> 3-Oxododecanoyl-[acp] + CO2 + Acyl-carrier protein (R04963, EC 2.3.1.179). Catalysed by 3-oxoacyl-[acyl-carrier-protein] synthase II: fabF.
  trans-Dodec-2-enoyl-[acp] => Dodecanoyl-[acyl-carrier protein]. Dodecanoyl-[acyl-carrier protein] + NAD+ <=> trans-Dodec-2-enoyl-[acp] + NADH + H+ (R04724, EC 1.3.1.9). Catalysed by enoyl-[acyl-carrier protein] reductase I: fabI.
  trans-Dodec-2-enoyl-[acp] => Dodecanoyl-[acyl-carrier protein]. Dodecanoyl-[acyl-carrier protein] + NADP+ <=> trans-Dodec-2-enoyl-[acp] + NADPH + H+ (R04725, EC 1.3.1.10). Catalysed by enoyl-[acyl-carrier protein] reductase I: fabI.
  Dodecanoyl-[acyl-carrier protein] + Malonyl-[acyl-carrier protein] => 3-Oxotetradecanoyl-[acp]. Dodecanoyl-[acyl-carrier protein] + Malonyl-[acyl-carrier protein] <=> 3-Oxotetradecanoyl-[acp] + CO2 + Acyl-carrier protein (R04726, EC 2.3.1.179). Catalysed by 3-oxoacyl-[acyl-carrier-protein] synthase II: fabF.
  trans-Tetradec-2-enoyl-[acp] => Tetradecanoyl-[acp]. Tetradecanoyl-[acp] + NAD+ <=> trans-Tetradec-2-enoyl-[acp] + NADH + H+ (R04966, EC 1.3.1.9). Catalysed by enoyl-[acyl-carrier protein] reductase I: fabI.
  trans-Tetradec-2-enoyl-[acp] => Tetradecanoyl-[acp]. Tetradecanoyl-[acp] + NADP+ <=> trans-Tetradec-2-enoyl-[acp] + NADPH + H+ (R04967, EC 1.3.1.10). Catalysed by enoyl-[acyl-carrier protein] reductase I: fabI.
  Tetradecanoyl-[acp] + Malonyl-[acyl-carrier protein] => 3-Oxohexadecanoyl-[acp]. Tetradecanoyl-[acp] + Malonyl-[acyl-carrier protein] <=> 3-Oxohexadecanoyl-[acp] + CO2 + Acyl-carrier protein (R04968, EC 2.3.1.179). Catalysed by 3-oxoacyl-[acyl-carrier-protein] synthase II: fabF.
  trans-Hexadec-2-enoyl-[acp] => Hexadecanoyl-[acp]. Hexadecanoyl-[acp] + NAD+ <=> trans-Hexadec-2-enoyl-[acp] + NADH + H+ (R04969, EC 1.3.1.9). Catalysed by enoyl-[acyl-carrier protein] reductase I: fabI.
  trans-Hexadec-2-enoyl-[acp] => Hexadecanoyl-[acp]. Hexadecanoyl-[acp] + NADP+ <=> trans-Hexadec-2-enoyl-[acp] + NADPH + H+ (R04970, EC 1.3.1.10). Catalysed by enoyl-[acyl-carrier protein] reductase I: fabI.
  Acetyl-CoA => Malonyl-CoA. ATP + Acetyl-CoA + HCO3- <=> ADP + Orthophosphate + Malonyl-CoA (R00742, EC 6.4.1.2). Catalysed by acetyl-CoA carboxylase, biotin carboxylase subunit: accC (F1C10_05670).
  Hexadecanoyl-[acp] => 3-Oxostearoyl-[acp]. Hexadecanoyl-[acp] + Malonyl-[acyl-carrier protein] <=> 3-Oxostearoyl-[acp] + Acyl-carrier protein + CO2 (R07762, EC 2.3.1.179). Catalysed by 3-oxoacyl-[acyl-carrier-protein] synthase II: fabF.
  (2E)-Octadecenoyl-[acp] => Octadecanoyl-[acyl-carrier protein]. (2E)-Octadecenoyl-[acp] + NADH + H+ <=> Octadecanoyl-[acyl-carrier protein] + NAD+ (R07765, EC 1.3.1.9). Catalysed by enoyl-[acyl-carrier protein] reductase I: fabI.
